One subsystem of Lactobacillus casei (jmcamza/biotech-strains-gems), a genome-scale metabolic model of Lacticaseibacillus casei: 13 reactions and 10 genes.
The model file names no subsystems; reactions are grouped by the subsystem or pathway that their identifiers have in BiGG, VMH, KEGG or MetaCyc, so a group may be only a fragment of its pathway.

- Cys-Gly + H2O -> L-Cysteine + Glycine in the cytosol. Alanyl aminopeptidase (cys-gly) (EC 3.4.13.18), encoded by WP_087911573.1 or WP_087912067.1.
- O-Acetyl-L-serine + Reduced thioredoxin + Thiosulfate <-> Acetate + L-Cysteine + H+ + Sulfite + Oxidized thioredoxin in the cytosol. Cysteine synthase  Thiosulfate (EC 2.5.1.47, 2.5.1.49, 4.2.99.8), encoded by WP_010493076.1.
- L-Cysteine + H2O -> Hydrogen sulfide + Ammonium + Pyruvate in the cytosol. Cysteine Desulfhydrase (EC 4.4.1.8), encoded by WP_087911584.1.
- O-Acetyl-L-serine + Hydrogen sulfide -> Acetate + L-Cysteine + H+ in the cytosol. Cysteine synthase (EC 2.5.1.65), encoded by WP_010493076.1.
- L-Cysteine -> L-Alanine + Sulfur in the cytosol. Cysteine desulfurase, encoded by WP_087912067.1.
- O-Acetyl-L-serine + Hydrogen sulfide -> Acetate + L-Cysteine in the cytosol. Cysteine synthase (EC 2.5.1.47, 2.5.1.65), encoded by WP_010493076.1.
- 5 H+ + 3 NADPH + Sulfite -> 3 H2O + Hydrogen sulfide + 3 NADP+ in the cytosol. Sulfite reductase  NADPH2 (EC 1.8.1.2), encoded by WP_049173038.1.
- ATP + GTP + H2O + Sulfate -> Adenosine 5'-phosphosulfate + GDP + Phosphate + Diphosphate in the cytosol. Sulfate adenyltransferase (EC 2.7.7.4), encoded by WP_010488554.1.
- Adenosine 5'-phosphosulfate + ATP -> ADP + H+ + 3'-Phosphoadenylyl sulfate in the cytosol. Adenylyl-sulfate kinase (EC 2.7.1.25), encoded by WP_087912504.1.
- 3'-Phosphoadenylyl sulfate + Reduced thioredoxin -> 2 H+ + Adenosine 3',5'-bisphosphate + Sulfite + Oxidized thioredoxin in the cytosol. Phosphoadenylyl-sulfate reductase (thioredoxin) (EC 1.8.4.8), encoded by WP_010487858.1 or WP_070650393.1.
- H2O + Adenosine 3',5'-bisphosphate -> AMP + Phosphate in the cytosol. 3',5'-bisphosphate nucleotidase (EC 3.1.3.7), no gene assigned.
- Acetyl-CoA + L-Serine <-> O-Acetyl-L-serine + CoA in the cytosol. Serine O-acetyltransferase (EC 2.3.1.30), encoded by WP_047106198.1.
- O-Acetyl-L-serine + Thiosulfate -> Acetate + S-Sulfo-L-cysteine in the cytosol. O-acetyl-L-serine sulfhydrylase (EC 2.5.1.47), encoded by WP_010493076.1.

Subsystem: Cysteine Metabolism